One subsystem of Path2Models BMID000000140587, a genome-scale metabolic model of Staphylococcus haemolyticus (strain JCSC1435): 11 reactions and 18 genes.
The model assigns no subsystems; reactions are grouped by the KEGG pathway of their KEGG reaction, so a group may be only a fragment of its pathway. Arrows are two-way because the pipeline did not curate directions.

1. Acetyl-CoA:acetyl-CoA C-acetyltransferase, EC 2.3.1.16, 2.3.1.9
   CoA + acetoacetyl-CoA(4-) <-> 2 acetyl-CoA(4-)  (intracellular)
   Genes: SH0510 or SH2417

2. Acetyl-CoA:carbon-dioxide ligase (ADP-forming), EC 6.4.1.2
   H(+) + malonyl-CoA(5-) + ADP + phosphate <-> acetyl-CoA(4-) + ATP + bicarbonate  (intracellular)
   Genes: SH1224 or SH1225 or SH1312 or SH1313 or SH1388 or SH1389

3. beta-alanine:2-oxoglutarate aminotransferase, EC 2.6.1.19, 2.6.1.55
   3-oxopropanoate + L-glutamate <-> beta-alanine zwitterion + 2-oxoglutarate  (intracellular)
   Genes: SH0459 or MetaCyc_GJX7_461_MONOMER

4. L-Alanine:3-oxopropanoate aminotransferase, EC 2.6.1.18
   3-oxopropanoate + L-alanine zwitterion <-> beta-alanine zwitterion + pyruvate  (intracellular)
   Genes: SH0459

5. ATP:propanoate adenylyltransferase, EC 2.8.3.1, 6.2.1.1, 6.2.1.17
   H(+) + ATP + propionate <-> diphosphate(3-) + propanoyl-AMP(1-)  (intracellular)
   Genes: SH0436 or SH1189

6. Propionyladenylate:CoA propionyltransferase, EC 6.2.1.1, 6.2.1.17
   H(+) + AMP + propionyl-CoA(4-) <-> CoA + propanoyl-AMP(1-)  (intracellular)
   Genes: SH0436 or SH1189

7. ATP:propanoate phosphotransferase, EC 2.7.2.1, 2.7.2.15
   ATP + propionate <-> propanoyl phosphate + ADP  (intracellular)
   Genes: SH1214 or MetaCyc_GJX7_1268_MONOMER

8. propanoyl-CoA:phosphate propanoyltransferase, EC 2.3.1.8, 2.3.1.n10
   CoA + propanoyl phosphate <-> propionyl-CoA(4-) + phosphate  (intracellular)
   Genes: SH2404

9. 2-Hydroxybutyrate:NAD+ oxidoreductase, EC 1.1.1.27
   H(+) + NADH(2-) + 2-oxobutanoate <-> 2-hydroxybutyrate + NAD(+)  (intracellular)
   Genes: SH0525

10. Succinate:CoA ligase (ADP-forming), EC 6.2.1.4, 6.2.1.5
   ADP + phosphate + succinyl-CoA(5-) <-> CoA + succinate(2-) + ATP  (intracellular)
   Genes: SH1667 or SH1668

11. Succinate:CoA ligase (GDP-forming), EC 6.2.1.4
   H(+) + CoA + succinate(2-) + GTP <-> GDP(2-) + phosphate + succinyl-CoA(5-)  (intracellular)
   Genes: SH1667 or SH1668

Subsystem: Propanoate metabolism